Lactobacillus agilis DSM 20509 (Tjmoutinho/Lactobacillus): Fatty acid biosynthesis
Organism: Ligilactobacillus agilis DSM 20509
18 reactions and 5 genes.
The model file names no subsystems; reactions are grouped by the subsystem or pathway that their identifiers have in BiGG, VMH, KEGG or MetaCyc, so a group may be only a fragment of its pathway.

1. Dodecanoyl-[acyl-carrier protein]:malonyl-CoA C-acyltransferase(decarboxylating, oxoacyl- and enoyl-reducing) (rxn05324_c), EC 1.3.1.9, 2.3.1.86
   NADH + 2 H+ + (2E)-Dodecenoyl-[acp] => NAD + Dodecanoyl-ACP  (cytosol)
   Genes: 1423718_._3_._peg_._466

2. dodecanoyl-[acyl-carrier-protein]:malonyl-[acyl-carrier-protein] C-acyltransferase (decarboxylating) (rxn05345_c), EC 2.3.1.179, 2.3.1.180, 2.3.1.41
   Dodecanoyl-ACP + Malonyl-acyl-carrierprotein- => CO2 + 3-oxotetradecanoyl-acp + ACP  (cytosol)
   Genes: (1423718_._3_._peg_._1523 or 1423718_._3_._peg_._456) and 1423718_._3_._peg_._460

3. [Acyl-carrier-protein] acetyltransferase (rxn05458_c)
   CoA + H+ + hexadecanoyl-acp <=> Palmitoyl-CoA + ACP  (cytosol)
   Genes: 1423718_._3_._peg_._458

4. Malonyl-CoA:[acyl-carrier-protein] S-malonyltransferase (rxn05465_c), EC 2.3.1.39, 2.3.1.85, 2.3.1.86
   H+ + Malonyl-CoA + ACP <=> CoA + Malonyl-acyl-carrierprotein-  (cytosol)
   Genes: 1423718_._3_._peg_._458

5. butyryl-[acyl-carrier protein]:malonyl-[acyl-carrier-protein] C-acyltransferase (decarboxylating) (rxn05346_c), EC 2.3.1.179, 2.3.1.180, 2.3.1.41
   Butyryl-ACP + Malonyl-acyl-carrierprotein- => CO2 + 3-Oxohexanoyl-[acp] + ACP  (cytosol)
   Genes: (1423718_._3_._peg_._1523 or 1423718_._3_._peg_._456) and 1423718_._3_._peg_._460

6. acetyl-CoA:[acyl-carrier-protein] S-acetyltransferase (rxn05349_c), EC 2.3.1.179, 2.3.1.180, 2.3.1.38
   Acetyl-CoA + ACP <=> CoA + Acetyl-ACP  (cytosol)
   Genes: (1423718_._3_._peg_._1523 or 1423718_._3_._peg_._456) and 1423718_._3_._peg_._460

7. Acyl-[acyl-carrier-protein]:malonyl-[acyl-carrier-protein] C-acyltransferase (decarboxylating) (rxn05347_c), EC 2.3.1.179, 2.3.1.180, 2.3.1.41
   Malonyl-acyl-carrierprotein- + Acetyl-ACP => CO2 + Acetoacetyl-ACP + ACP  (cytosol)
   Genes: (1423718_._3_._peg_._1523 or 1423718_._3_._peg_._456) and 1423718_._3_._peg_._460

8. hexanoyl-[acyl-carrier protein]:malonyl-[acyl-carrier-protein] C-acyltransferase (decarboxylating) (rxn05350_c), EC 2.3.1.179, 2.3.1.180, 2.3.1.41
   H+ + Hexanoyl-ACP + Malonyl-acyl-carrierprotein- => CO2 + 3-oxooctanoyl-acp + ACP  (cytosol)
   Genes: (1423718_._3_._peg_._1523 or 1423718_._3_._peg_._456) and 1423718_._3_._peg_._460

9. Decanoyl-[acyl-carrier protein]:malonyl-[acyl-carrier-protein] C-acyltransferase (decarboxylating) (rxn05348_c), EC 2.3.1.179, 2.3.1.180, 2.3.1.41
   Decanoyl-ACP + Malonyl-acyl-carrierprotein- => CO2 + 3-oxododecanoyl-acp + ACP  (cytosol)
   Genes: (1423718_._3_._peg_._1523 or 1423718_._3_._peg_._456) and 1423718_._3_._peg_._460

10. Tetradecanoyl-[acyl-carrier protein]:malonyl-[acyl-carrier-protein] C-acyltransferase (decarboxylating) (rxn05344_c), EC 2.3.1.179, 2.3.1.180, 2.3.1.41
   Myristoyl-ACP + Malonyl-acyl-carrierprotein- => CO2 + 3-oxohexadecanoyl-acp + ACP  (cytosol)
   Genes: (1423718_._3_._peg_._1523 or 1423718_._3_._peg_._456) and 1423718_._3_._peg_._460

11. Octanoyl-[acyl-carrier protein]:malonyl-[acyl-carrier-protein] C-acyltransferase (decarboxylating) (rxn05343_c), EC 2.3.1.179, 2.3.1.180, 2.3.1.41
   Octanoyl-ACP + Malonyl-acyl-carrierprotein- => CO2 + 3-oxodecanoyl-acp + ACP  (cytosol)
   Genes: (1423718_._3_._peg_._1523 or 1423718_._3_._peg_._456) and 1423718_._3_._peg_._460

12. Decanoyl-[acyl-carrier protein]:malonyl-CoA C-acyltransferase(decarboxylating, oxoacyl- and enoyl-reducing) (rxn05327_c), EC 1.3.1.9, 2.3.1.86
   NADH + 2 H+ + (2E)-Decenoyl-[acp] => NAD + Decanoyl-ACP  (cytosol)
   Genes: 1423718_._3_._peg_._466

13. Butyryl-[acyl-carrier protein]:malonyl-CoA C-acyltransferase(decarboxylating, oxoacyl- and enoyl-reducing) (rxn05322_c), EC 1.3.1.9, 2.3.1.86
   NADH + 2 H+ + But-2-enoyl-[acyl-carrier protein] => NAD + Butyryl-ACP  (cytosol)
   Genes: 1423718_._3_._peg_._466

14. rxn07579 (rxn07579_c), EC 1.3.1.-, 1.3.1.9
   NADH + H+ + (2E)-Octadecenoyl-[acp] <=> NAD + Stearoyl-[acyl-carrier protein]  (cytosol)
   Genes: 1423718_._3_._peg_._466

15. Octanoyl-[acyl-carrier protein]:malonyl-CoA C-acyltransferase(decarboxylating, oxoacyl- and enoyl-reducing) (rxn05325_c), EC 1.3.1.9, 2.3.1.86
   NADH + H+ + (2E)-Octenoyl-[acp] => NAD + Octanoyl-ACP  (cytosol)
   Genes: 1423718_._3_._peg_._466

16. Hexadecanoyl-[acyl-carrier protein]:malonyl-CoA C-acyltransferase(decarboxylating, oxoacyl- and enoyl-reducing) (rxn05328_c), EC 1.3.1.9, 2.3.1.86
   NADH + H+ + (2E)-Hexadecenoyl-[acp] => NAD + hexadecanoyl-acp  (cytosol)
   Genes: 1423718_._3_._peg_._466

17. Tetradecanoyl-[acyl-carrier protein]:malonyl-CoA C-acyltransferase(decarboxylating, oxoacyl- and enoyl-reducing) (rxn05323_c), EC 1.3.1.9, 2.3.1.86
   NADH + 2 H+ + (2E)-Tetradecenoyl-[acp] => NAD + Myristoyl-ACP  (cytosol)
   Genes: 1423718_._3_._peg_._466

18. Hexanoyl-[acyl-carrier protein]:malonyl-CoA C-acyltransferase(decarboxylating, oxoacyl- and enoyl-reducing) (rxn05326_c), EC 1.3.1.9, 2.3.1.86
   NADH + H+ + (2E)-Hexenoyl-[acp] => NAD + Hexanoyl-ACP  (cytosol)
   Genes: 1423718_._3_._peg_._466